Starch and sucrose metabolism in an organism or community that the file does not name
Subsystem of 1496.2126.PATRIC.KEGGprot.bhi (csbl/cdifficile_diet_interactions), a genome-scale metabolic model of an organism or community that the file does not name. It holds 16 reactions and 33 genes.
The model file names no subsystems; reactions are grouped by the subsystem or pathway that their identifiers have in BiGG, VMH, KEGG or MetaCyc, so a group may be only a fragment of its pathway.
Gene identifiers with a prefix, such as cdf:CD630_21890, appear to be sequence matches in KEGG and can belong to other species.

1. beta-D-Glucose 1-phosphate 1,6-phosphomutase (rxn01967_c), EC 5.4.2.6
   beta-D-Glucose 1-phosphate ⇌ beta-D-Glucose 6-phosphate  (cytosol)
   Genes: cdf:CD630_21890 or cdc:CD196_2925 or cbe:Cbei_1772

2. 1,4-alpha-D-Glucan:orthophosphate alpha-D-glucosyltransferase (rxn31426_c), EC 2.4.1.1
   Glucose-1-phosphate + Amylose ⇌ Starch + Phosphate  (cytosol)
   Genes: pdc:CDIF630_01005 or theu:HPC62_18380

3. D-Glucoside glucohydrolase (rxn06403_c), EC 3.2.1.21
   D-Glucoside + H2O ⇌ ROH + D-Glucose  (cytosol)
   Genes: noa:BKM31_32915 or now:GBF35_11770

4. Cellobiose Glucohydrolase (rxn33580_c), EC 3.2.1.21
   CELB + H2O ⇌ 2 beta-D-Glucose  (cytosol)
   Genes: noa:BKM31_32915 or now:GBF35_11770

5. R06212 (rxn15604_c), EC 2.7.1.69
   Sucrose + Protein N-pros-phosphohistidine ⇌ 6-Phosphosucrose + Protein histidine  (cytosol)
   Genes: rum:CK1_30570 or wjo:FOL01_1160 or ljh:LJP_1694c or cdf:CD630_04690 or arf:AR1Y2_1023

6. Beta-Fructofuranosidase (rxn30018_c), EC 3.2.1.26
   H2O + 6-Phosphosucrose ⇌ D-glucose-6-phosphate + D-Fructose  (cytosol)
   Genes: bcoh:BC6307_05690

7. rxn11965 (rxn11965_c), EC 2.7.1.69
   TRHL + Protein N-pros-phosphohistidine ⇌ Trehalose 6-phosphate + Protein histidine  (cytosol)
   Genes: cdf:CD630_31030 or cdc:CD196_2357 or cdf:CD630_30270 or cpas:Clopa_0496 or pdc:CDIF630_03341

8. Alpha,Alpha-Trehalose-6-Phosphate Phosphoglucohydrolase (rxn15073_c), EC 3.2.1.122
   H2O + Trehalose 6-phosphate ⇌ ALPHA-D-GLUCOSE + 6-O-phosphonato-alpha-D-glucopyranose  (cytosol)
   Genes: cdf:CD630_25090 or elp:P12B_c3817 or cdf:CD630_30910 or cdf:CD630_30600 or cdf:CD630_08640

9. Maltose-6'-phosphate 6-phosphoglucohydrolase (rxn15075_c), EC 3.2.1.122
   H2O + maltose-6-phosphate ⇌ ALPHA-D-GLUCOSE + 6-O-phosphonato-alpha-D-glucopyranose  (cytosol)
   Genes: cdf:CD630_25090 or elp:P12B_c3817 or cdf:CD630_30600 or cdf:CD630_08640

10. Alpha,Alpha-Trehalose:Orthophosphate Beta-D-Glucosyltransferase (rxn15360_c), EC 2.4.1.64
   beta-D-Glucose 1-phosphate + ALPHA-D-GLUCOSE → Phosphate + TRHL  (cytosol)
   Genes: cdf:CD630_31290

11. Maltose:phosphate 1-beta-D-glucosyltransferase (rxn15222_c), EC 2.4.1.8
   beta-D-Glucose 1-phosphate + ALPHA-D-GLUCOSE → Phosphate + Maltose  (cytosol)
   Genes: cdf:CD630_21880

12. Protein-N(pai)-phosphohistidine:sugar N(pai)-phosphotransferase (rxn15449_c), EC 2.7.1.69
   Maltose + Protein N-pros-phosphohistidine ⇌ maltose-6-phosphate + Protein histidine  (cytosol)
   Genes: cdf:CD630_31030 or cdf:CD630_30300 or cdc:CD196_2357 or cdf:CD630_30270 or cdf:CD630_25100 or pdc:CDIF630_03341 or cdf:CD630_30610

13. maltose glucohydrolase (rxn32595_c), EC 3.2.1.20
   H2O + Maltose ⇌ 2 ALPHA-D-GLUCOSE  (cytosol)
   Genes: bif:N288_07385 or cdf:CD630_04680

14. R06088 (rxn28256_c), EC 3.2.1.20, 3.2.1.26, 3.2.1.48
   H2O + Sucrose ⇌ ALPHA-D-GLUCOSE + FRUCTOSE  (cytosol)
   Genes: bcoh:BC6307_05690 or bif:N288_07385 or cdf:CD630_04680

15. Hexokinase (rxn38344_c), EC 2.7.1.1, 2.7.1.4
   FRUCTOSE + ATP ⇌ ADP + H+ + 6-O-phosphonato-beta-D-fructofuranose  (cytosol)
   Genes: cdf:CD630_18060

16. Adenosine Diphosphate Glucose Pyrophosphorylase (rxn19776_c), EC 2.7.7.27
   ATP + Glucose-1-phosphate → ADPglucose + PPi  (cytosol)
   Genes: cdf:CD630_08820 or cdf:CD630_08830